superpathway of nicotine biosynthesis in an organism or community that the file does not name
Subsystem of HS (PaulineGHG/aucomana), a genome-scale metabolic model of an organism or community that the file does not name. It holds 3 reactions and 3 genes.

- L-aspartate + dioxygen → H+ + 2-iminosuccinate + hydrogen peroxide in the cytosol. L-aspartate oxidase, encoded by (CP000802_1_0801) or (CP000802_1_2721).
- 2-iminosuccinate + glycerone phosphate → quinolinate + 2 H2O + phosphate in the cytosol. quinolinate synthetase complex, A subunit, encoded by CP000802_1_0801.
- 5-phospho-α-D-ribose 1-diphosphate + quinolinate + 2 H+ → CO2 + β-nicotinate D-ribonucleotide + diphosphate in the cytosol. nicotinate-nucleotide diphosphorylase (carboxylating), encoded by CP000802_1_0113.